formaldehyde assimilation II (assimilatory RuMP Cycle) in Roseburia hominis
Subsystem of Generated by homology with MetaCyc database (JunGeng/Microbiota-D3), a genome-scale metabolic model of Roseburia hominis. It holds 6 reactions and 7 genes.

- beta-D-fructose 1,6-bisphosphate ⇌ glycerone phosphate + D-glyceraldehyde 3-phosphate in the system. fructose-bisphosphate aldolase;fructose-1,6-bisphosphate aldolase;D-fructose-1,6-bisphosphate D-glyceraldehyde-3-phosphate-lyase (glycerone-phosphate-forming);fructose bisphosphate aldolase;D-fructose 1,6-bisphosphate aldolase (EC 4.1.2.13), encoded by WP_014078669.1. Rhea 14732; KEGG R01068.
- D-erythrose 4-phosphate + D-xylulose 5-phosphate ⇌ beta-D-fructofuranose 6-phosphate + D-glyceraldehyde 3-phosphate in the system. transketolase;D-fructose 6-phosphate:D-glyceraldehyde-3-phosphate glycolaldehydetransferase (EC 2.2.1.1), encoded by WP_014079372.1 or WP_014080937.1. Rhea 27629; KEGG R01830, R01067.
- ATP + beta-D-fructofuranose 6-phosphate → ADP + beta-D-fructose 1,6-bisphosphate + H+ in the system. 6-phosphofructokinase;6-phosphofructose kinase (EC 2.7.1.11), encoded by WP_014078890.1 or WP_014080942.1. Rhea 16110; KEGG R00756.
- Sedoheptulose7-phosphate + D-glyceraldehyde 3-phosphate ⇌ ribose-5-phosphate + D-xylulose 5-phosphate in the system. transketolase;sedoheptulose-7-phosphate:D-glyceraldehyde-3-phosphate glycoaldehyde transferase (EC 2.2.1.1), encoded by WP_014079372.1 or WP_014080937.1. Rhea 10511; KEGG R01641.
- ribose-5-phosphate ⇌ D-ribulose 5-phosphate in the system. ribose-5-phosphate isomerase;ribose-5-phosphate isomerase A;ribose 5-phosphate isomerase (EC 5.3.1.6), encoded by WP_014079186.1. Rhea 14660; KEGG R01056.
- D-ribulose 5-phosphate ⇌ D-xylulose 5-phosphate in the system. ribulose-phosphate 3-epimerase;ribulose phosphate 3-epimerase;pentose-5-phosphate 3-epimerase (EC 5.1.3.1), encoded by WP_014080143.1. Rhea 13680; KEGG R01529.

Genes: WP_014078669.1, WP_014078890.1, WP_014080942.1, WP_014079372.1, WP_014080937.1, WP_014080143.1, WP_014079186.1